One subsystem of GCF_001425485 (apachecolab/GEM-Generation-Pipeline), a genome-scale metabolic model of an organism or community that the file does not name: 11 reactions and 11 genes.
The model file names no subsystems; reactions are grouped by the subsystem or pathway that their identifiers have in BiGG, VMH, KEGG or MetaCyc, so a group may be only a fragment of its pathway.

1. Allantoinase, EC 3.5.2.5
   Allantoin + H2O -> Allantoate + H+  (cytosol)
   Genes: WP_056694226.1

2. ANDO2
   Anthranilate + NADPH + O2 + 2 H+ -> Catechol + CO2 + NADP+ + Ammonia  (cytosol)

3. N-carbamoylputrescine amidohydrolase
   N-Carbamoylputrescine + 2 H2O + H+ -> Bicarbonate + Ammonium + Putrescine  (cytosol)
   Genes: WP_056694865.1 or WP_082537523.1

4. Urea carboxylase, EC 6.3.4.6
   ATP + Bicarbonate + Urea <-> ADP + Allophanate + H+ + Phosphate  (cytosol)
   Genes: WP_082537099.1

5. Allophanate hydrolase, EC 3.5.1.54
   Allophanate + H2O + 3 H+ -> 2 CO2 + 2 Ammonium  (cytosol)
   Genes: WP_056687929.1 or WP_056695188.1 or (WP_056688999.1 and WP_082537099.1)

6. Glycine cleavage system, cytosol, EC 1.4.4.2, 1.8.1.4, 2.1.2.10
   CO2 + 5,10-Methylenetetrahydrofolate + NADH + Ammonium -> Glycine + NAD+ + 5,6,7,8-Tetrahydrofolate  (cytosol)
   Genes: WP_082536854.1

7. Carboxylic acid dissociation
   CO2 + H2O <-> Carbonic acid  (cytosol)
   Genes: WP_056692514.1

8. Nitrite Reductase (NADPH), EC 1.7.1.4
   5 H+ + 3 NADPH + Nitrite -> 2 H2O + 3 NADP+ + Ammonium  (cytosol)
   Genes: WP_056694664.1

9. Nitrite reductase (NADH)
   4 H+ + 3 NADH + Nitrite -> H2O + 3 NAD+ + Ammonium hydroxide  (cytosol)
   Genes: WP_056694664.1

10. Nitrite reductase (NADPH), EC 1.7.1.4
   4 H+ + 3 NADPH + Nitrite -> H2O + 3 NADP+ + Ammonium hydroxide  (cytosol)
   Genes: WP_056694664.1

11. Ureidoglycolate hydrolase, EC 3.5.1.116, 3.5.3.19
   H2O + 2 H+ + (-)-Ureidoglycolate -> CO2 + Glyoxylate + 2 Ammonium  (cytosol)
   Genes: WP_056694224.1

Subsystem: Nitrogen metabolism